Metabolic pathways - Hymenobacter cellulosivorans (part 6 of 7)
KEGG pathway hcf01100
Organism: Hymenobacter cellulosivorans (Prokaryotes > Bacteria > Bacteroidota > Hymenobacter)
Projected from a reference pathway through KEGG orthologs, so not all of it need apply to this organism.
Only part of this genome's gene assignments is listed here.

Further reactions:
* Xanthine <=> Xanthosine 5'-phosphate. Xanthosine 5'-phosphate + Diphosphate <=> Xanthine + 5-Phospho-alpha-D-ribose 1-diphosphate (R02142, EC 2.4.2.8). Catalysed by hypoxanthine phosphoribosyltransferase: hpt.
* Xanthosine 5'-phosphate <=> Xanthosine. Xanthosine 5'-phosphate + H2O <=> Xanthosine + Orthophosphate (R02719, EC 3.1.3.5). Catalysed by 5'-nucleotidase: MUN80_24465; 5'/3'-nucleotidase: surE.
* Xanthosine <=> Xanthine. Xanthosine + Orthophosphate <=> Xanthine + alpha-D-Ribose 1-phosphate (R02297, EC 2.4.2.1). Catalysed by purine-nucleoside phosphorylase: MUN80_11905.
* dGTP <=> dGMP. dGTP + H2O <=> dGMP + Diphosphate (R01855, EC 3.6.1.-). Catalysed by XTP/dITP diphosphohydrolase: MUN80_00175.
* Deoxyguanosine <=> dGMP. dGMP + H2O <=> Deoxyguanosine + Orthophosphate (R01968, EC 3.1.3.5). Catalysed by 5'-nucleotidase: MUN80_24465; 5'/3'-nucleotidase: surE.
* Deoxyguanosine <=> Guanine. Deoxyguanosine + Orthophosphate <=> Guanine + 2-Deoxy-D-ribose 1-phosphate (R01969, EC 2.4.2.1). Catalysed by purine-nucleoside phosphorylase: MUN80_11905.
* Dihydrofolate <=> Folate. Dihydrofolate + NAD+ <=> Folate + NADH + H+ (R02235, EC 1.5.1.3). Catalysed by dihydrofolate reductase: MUN80_21960.
* Folate <=> Tetrahydrofolate. Tetrahydrofolate + 2 NAD+ <=> Folate + 2 NADH + 2 H+ (R00937, EC 1.5.1.3). Catalysed by dihydrofolate reductase: MUN80_21960.
* Tetrahydrofolate <=> 10-Formyltetrahydrofolate. 10-Formyltetrahydrofolate + H2O <=> Formate + Tetrahydrofolate (R00944, EC 3.5.1.10). Catalysed by formyltetrahydrofolate deformylase: purU (MUN80_13505).
* Folinic acid <=> 5,10-Methenyltetrahydrofolate. ATP + Folinic acid + H+ <=> ADP + Orthophosphate + 5,10-Methenyltetrahydrofolate (R02301, EC 6.3.3.2). Catalysed by 5-formyltetrahydrofolate cyclo-ligase: MUN80_03395.
* Tetrahydrofolate <=> 10-Formyltetrahydrofolate. L-Methionyl-tRNA + 10-Formyltetrahydrofolate <=> Tetrahydrofolate + N-Formylmethionyl-tRNA (R03940, EC 2.1.2.9). Catalysed by methionyl-tRNA formyltransferase: fmt (MUN80_21955).
* Tetrahydrofolate <=> 5,10-Methenyltetrahydrofolate. 5'-Phosphoribosylglycinamide + 5,10-Methenyltetrahydrofolate + H2O <=> 5'-Phosphoribosyl-N-formylglycinamide + Tetrahydrofolate (R04326, EC 2.1.2.2). Catalysed by phosphoribosylglycinamide formyltransferase 1: purN.
* Folate <=> Tetrahydrofolate. Tetrahydrofolate + 2 NADP+ <=> Folate + 2 NADPH + 2 H+ (R00940, EC 1.5.1.3). Catalysed by dihydrofolate reductase: MUN80_21960.
* Dihydrofolate <=> Folate. Dihydrofolate + NADP+ <=> Folate + NADPH + H+ (R02236, EC 1.5.1.3). Catalysed by dihydrofolate reductase: MUN80_21960.
* L-Methionine <=> Methanethiol. O-Acetyl-L-homoserine + Methanethiol <=> L-Methionine + Acetate (R00651, EC 2.5.1.49). Catalysed by O-acetylhomoserine (thiol)-lyase: MUN80_01590.
* Thiosulfate <=> Sulfite. Thiosulfate + Cyanide ion <=> Sulfite + Thiocyanate (R01931, EC 2.8.1.1). Catalysed by thiosulfate/3-mercaptopyruvate sulfurtransferase: MUN80_20905.
* AMP <=> Adenine. AMP + H2O <=> Adenine + D-Ribose 5-phosphate (R00182, EC 3.2.2.4). Catalysed by AMP nucleosidase: MUN80_14505.
* Adenosine <=> Adenine. Adenosine + Orthophosphate <=> Adenine + alpha-D-Ribose 1-phosphate (R01561, EC 2.4.2.1). Catalysed by purine-nucleoside phosphorylase: MUN80_11905.
* ATP <=> 3',5'-Cyclic AMP. ATP <=> 3',5'-Cyclic AMP + Diphosphate (R00089, EC 4.6.1.1). Catalysed by adenylate cyclase: MUN80_23890.
* dATP <=> dADP. dATP + Pyruvate <=> dADP + Phosphoenolpyruvate (R01138, EC 2.7.1.40). Catalysed by pyruvate kinase: pyk.
* dADP <=> dAMP. ATP + dAMP <=> ADP + dADP (R01547, EC 2.7.4.3). Catalysed by adenylate kinase: MUN80_10635.
* dAMP <=> Deoxyadenosine. dAMP + H2O <=> Deoxyadenosine + Orthophosphate (R02088, EC 3.1.3.5). Catalysed by 5'-nucleotidase: MUN80_24465; 5'/3'-nucleotidase: surE.
* Deoxyadenosine <=> Adenine. Deoxyadenosine + Orthophosphate <=> Adenine + 2-Deoxy-D-ribose 1-phosphate (R02557, EC 2.4.2.1). Catalysed by purine-nucleoside phosphorylase: MUN80_11905.
* dAMP <=> Deoxyadenosine. ATP + Deoxyadenosine <=> ADP + dAMP (R02089, EC 2.7.1.76). Catalysed by deoxyadenosine/deoxycytidine kinase: MUN80_11455.
* Dimethyl sulfone <=> Methanesulfonic acid. Dimethyl sulfone + 2 Reduced FMN + 2 Oxygen <=> Methanesulfonic acid + Formaldehyde + 2 FMN + 2 H2O (R10203, EC 1.14.14.35). Catalysed by dimethylsulfone monooxygenase: MUN80_12055.
* L-Methionine <=> Methanethiol. L-Methionine + H2O <=> Methanethiol + Ammonia + 2-Oxobutanoate (R00654, EC 4.4.1.11). Catalysed by methionine-gamma-lyase: MUN80_22545.
* L-Methionine <=> L-Methionine S-oxide. L-Methionine + Thioredoxin disulfide + H2O <=> L-Methionine S-oxide + Thioredoxin (R02025, EC 1.8.4.14). Catalysed by L-methionine (R)-S-oxide reductase: MUN80_05690.
* Cob(I)yrinate a,c diamide <=> Adenosyl cobyrinate a,c diamide. Cob(I)yrinate a,c diamide + ATP <=> Adenosyl cobyrinate a,c diamide + Triphosphate (R05220, EC 2.5.1.17). Catalysed by cob(I)alamin adenosyltransferase: MUN80_24305.
* Hypoxanthine <=> Adenine. Adenine + H2O <=> Hypoxanthine + Ammonia (R01244, EC 3.5.4.2). Catalysed by adenine deaminase: ade (MUN80_09415).
* Hypoxanthine <=> Deoxyinosine. Deoxyinosine + Orthophosphate <=> Hypoxanthine + 2-Deoxy-D-ribose 1-phosphate (R02748, EC 2.4.2.1). Catalysed by purine-nucleoside phosphorylase: MUN80_11905.
* IMP <=> Hypoxanthine. IMP + Diphosphate <=> Hypoxanthine + 5-Phospho-alpha-D-ribose 1-diphosphate (R01132, EC 2.4.2.8). Catalysed by hypoxanthine phosphoribosyltransferase: hpt.
* Hydroxyspheroidene <=> Hydroxyspheroidenone. Hydroxyspheroidene + 2 Oxygen + 4 Reduced ferredoxin + 4 H+ <=> Hydroxyspheroidenone + 3 H2O + 4 Oxidized ferredoxin (R07538, EC 1.14.15.9). Catalysed by spheroidene monooxygenase: MUN80_19055.
* Spheroidene <=> Spheroidenone. Spheroidene + 2 Oxygen + 4 Reduced ferredoxin + 4 H+ <=> Spheroidenone + 3 H2O + 4 Oxidized ferredoxin (R07537, EC 1.14.15.9). Catalysed by spheroidene monooxygenase: MUN80_19055.
* Dimethylallyl diphosphate <=> tRNA containing 6-isopentenyladenosine. Dimethylallyl diphosphate + tRNA adenine <=> Diphosphate + tRNA containing 6-isopentenyladenosine (R01122, EC 2.5.1.75). Catalysed by tRNA dimethylallyltransferase: miaA (MUN80_20840).
* 3-Methyl-2-oxobutanoic acid <=> L-Valine. L-Valine + H2O + NAD+ <=> 3-Methyl-2-oxobutanoic acid + Ammonia + NADH + H+ (R01434, EC 1.4.1.9). Catalysed by leucine dehydrogenase: MUN80_05485.
* 3-Methyl-2-oxobutanoic acid <=> [Dihydrolipoyllysine-residue (2-methylpropanoyl)transferase] S-(2-methylpropanoyl)dihydrolipoyllysine. 3-Methyl-2-oxobutanoic acid + Enzyme N6-(lipoyl)lysine <=> [Dihydrolipoyllysine-residue (2-methylpropanoyl)transferase] S-(2-methylpropanoyl)dihydrolipoyllysine + CO2 (R01701, EC 1.2.4.4). Catalysed by 2-oxoisovalerate dehydrogenase E1 component: MUN80_03050, MUN80_18755.
* 2-Oxobutanoate <=> 2-(alpha-Hydroxypropyl)thiamine diphosphate. 2-Oxobutanoate + Thiamin diphosphate <=> 2-(alpha-Hydroxypropyl)thiamine diphosphate + CO2 (R10996, EC 1.2.4.4). Catalysed by 2-oxoisovalerate dehydrogenase E1 component: MUN80_03050, MUN80_18755.
* 2-(alpha-Hydroxypropyl)thiamine diphosphate <=> Enzyme N6-(S-propyldihydrolipoyl)lysine. 2-(alpha-Hydroxypropyl)thiamine diphosphate + Enzyme N6-(lipoyl)lysine <=> Enzyme N6-(S-propyldihydrolipoyl)lysine + Thiamin diphosphate (R10997, EC 1.2.4.4). Catalysed by 2-oxoisovalerate dehydrogenase E1 component: MUN80_03050, MUN80_18755.
* (S)-3-Methyl-2-oxopentanoic acid <=> L-Isoleucine. L-Isoleucine + NAD+ + H2O <=> (S)-3-Methyl-2-oxopentanoic acid + Ammonia + NADH + H+ (R02196, EC 1.4.1.9). Catalysed by leucine dehydrogenase: MUN80_05485.
* (S)-3-Methyl-2-oxopentanoic acid <=> [Dihydrolipoyllysine-residue (2-methylpropanoyl)transferase] S-(2-methylbutanoyl)dihydrolipoyllysine. (S)-3-Methyl-2-oxopentanoic acid + Enzyme N6-(lipoyl)lysine <=> [Dihydrolipoyllysine-residue (2-methylpropanoyl)transferase] S-(2-methylbutanoyl)dihydrolipoyllysine + CO2 (R04225, EC 1.2.4.4). Catalysed by 2-oxoisovalerate dehydrogenase E1 component: MUN80_03050, MUN80_18755.
* alpha-D-Glucose <=> D-Fructose (R00878, EC 5.3.1.5). Catalysed by xylose isomerase: xylA (MUN80_09045).
* D-Fructose <=> D-Fructose 6-phosphate. ATP + D-Fructose <=> ADP + D-Fructose 6-phosphate (R00760, EC 2.7.1.4). Catalysed by fructokinase: MUN80_21195.
* D-Fructose 1-phosphate <=> Glycerone phosphate. D-Fructose 1-phosphate <=> Glycerone phosphate + D-Glyceraldehyde (R02568, EC 4.1.2.13). Catalysed by fructose-bisphosphate aldolase, class II: fbaA.
* alpha-D-Glucose <=> beta-D-Glucose (R01602, EC 5.1.3.3). Catalysed by aldose 1-epimerase: MUN80_09265, MUN80_14365.
* alpha-D-Glucose <=> Dextrin. Dextrin + H2O <=> D-Glucose + Dextrin (R01791, EC 3.2.1.3). Catalysed by glucan 1,4-alpha-glucosidase: MUN80_03100, MUN80_03205.
* CMP <=> Cytidine. CMP + H2O <=> Cytidine + Orthophosphate (R00511, EC 3.1.3.5). Catalysed by 5'-nucleotidase: MUN80_24465; 5'/3'-nucleotidase: surE.
* Cytidine <=> Uridine. Cytidine + H2O <=> Uridine + Ammonia (R01878, EC 3.5.4.5). Catalysed by cytidine deaminase: MUN80_16560.
* Uracil <=> Cytosine. Cytosine + H2O <=> Uracil + Ammonia (R00974, EC 3.5.4.1). Catalysed by cytosine/creatinine deaminase: MUN80_19630.
* CMP <=> Cytidine. ATP + Cytidine <=> ADP + CMP (R00513, EC 2.7.1.48). Catalysed by uridine kinase: MUN80_00180.
* CMP <=> Cytidine. UTP + Cytidine <=> UDP + CMP (R00516). Catalysed by uridine kinase: MUN80_00180.
* CMP <=> Cytidine. GTP + Cytidine <=> GDP + CMP (R00517, EC 2.7.1.48). Catalysed by uridine kinase: MUN80_00180.
* CMP <=> Cytidine. dATP + Cytidine <=> dADP + CMP (R01548). Catalysed by uridine kinase: MUN80_00180.
* CMP <=> Cytidine. dGTP + Cytidine <=> dGDP + CMP (R02091). Catalysed by uridine kinase: MUN80_00180.
* CMP <=> Cytidine. dCTP + Cytidine <=> dCDP + CMP (R02371). Catalysed by uridine kinase: MUN80_00180.
* CMP <=> Cytidine. dUTP + Cytidine <=> dUDP + CMP (R02372). Catalysed by uridine kinase: MUN80_00180.
* CDP <=> CMP. ATP + CMP <=> ADP + CDP (R00512, EC 2.7.4.25). Catalysed by CMP/dCMP kinase: cmk (MUN80_09430).
* dCTP <=> dUTP. dCTP + H2O <=> dUTP + Ammonia (R02325, EC 3.5.4.13). Catalysed by dCTP deaminase: dcd (MUN80_14880).
* L-Serine <=> D-Serine (R00589, EC 5.1.1.10). Catalysed by amino-acid racemase: MUN80_13905, MUN80_16440.
* L-Serine <=> Dehydroalanine. L-Serine <=> Dehydroalanine + H2O (R00590, EC 4.3.1.17). Catalysed by L-serine dehydratase: sdaAA, sdaAB.
* L-Serine <=> 5,10-Methylenetetrahydromethanopterin. L-Serine + 5,6,7,8-Tetrahydromethanopterin <=> 5,10-Methylenetetrahydromethanopterin + Glycine + H2O (R09099, EC 2.1.2.1). Catalysed by glycine hydroxymethyltransferase: MUN80_04875.
* Chitin <=> N-Acetyl-D-glucosamine. Chitin + H2O <=> N-Acetyl-D-glucosamine + Chitin (R01206, EC 3.2.1.14). Catalysed by chitinase: MUN80_18985.
* Chitin <=> Chitobiose. Chitin + H2O <=> Chitobiose + Chitin (R02334, EC 3.2.1.14). Catalysed by chitinase: MUN80_18985.
* Chitobiose <=> N-Acetyl-D-glucosamine. Chitobiose + H2O <=> 2 N-Acetyl-D-glucosamine (R00022, EC 3.2.1.52). Catalysed by hexosaminidase: MUN80_19000, MUN80_24020.
* Uroporphyrinogen I <=> Coproporphyrinogen I. Uroporphyrinogen I <=> Coproporphyrinogen I + 4 CO2 (R04972, EC 4.1.1.37). Catalysed by uroporphyrinogen decarboxylase: hemE.
* Protoporphyrin <=> Magnesium protoporphyrin. ATP + Protoporphyrin + Magnesium cation + H2O <=> ADP + Orthophosphate + Magnesium protoporphyrin + 2 H+ (R03877, EC 6.6.1.1). Catalysed by magnesium chelatase subunit I: MUN80_16430.
* Heme <=> Heme O. Heme + H2O + trans,trans-Farnesyl diphosphate <=> Heme O + Diphosphate (R07411, EC 2.5.1.141). Catalysed by heme o synthase: cyoE (MUN80_24080).
* Heme O <=> Heme A. Heme O + H2O + 2 Acceptor <=> Heme A + 2 Reduced acceptor (R07412, EC 1.17.99.9). Catalysed by heme a synthase: MUN80_24085.
* Hydroxyproline <=> L-1-Pyrroline-3-hydroxy-5-carboxylate. Hydroxyproline + NAD+ <=> L-1-Pyrroline-3-hydroxy-5-carboxylate + NADH + H+ (R03291, EC 1.5.1.2). Catalysed by pyrroline-5-carboxylate reductase: proC.
* Hydroxyproline <=> L-1-Pyrroline-3-hydroxy-5-carboxylate. Hydroxyproline + NADP+ <=> L-1-Pyrroline-3-hydroxy-5-carboxylate + NADPH + H+ (R03293, EC 1.5.1.2). Catalysed by pyrroline-5-carboxylate reductase: proC.
* alpha-D-Ribose 1-phosphate <=> D-Ribose 5-phosphate (R01057, EC 5.4.2.2). Catalysed by phosphoglucomutase: MUN80_22100.
* UMP <=> Uridine. UMP + H2O <=> Uridine + Orthophosphate (R00963, EC 3.1.3.5). Catalysed by 5'-nucleotidase: MUN80_24465; 5'/3'-nucleotidase: surE.
* UMP <=> Uracil. UMP + Diphosphate <=> Uracil + 5-Phospho-alpha-D-ribose 1-diphosphate (R00966, EC 2.4.2.9). Catalysed by uracil phosphoribosyltransferase: upp (MUN80_07650).
* UMP <=> Uridine. UTP + Uridine <=> UDP + UMP (R00967). Catalysed by uridine kinase: MUN80_00180.
* UMP <=> Uridine. GTP + Uridine <=> GDP + UMP (R00968, EC 2.7.1.48). Catalysed by uridine kinase: MUN80_00180.
* UMP <=> Uridine. ITP + Uridine <=> IDP + UMP (R00970). Catalysed by uridine kinase: MUN80_00180.
* UMP <=> Uridine. dGTP + Uridine <=> dGDP + UMP (R01880). Catalysed by uridine kinase: MUN80_00180.
* UMP <=> Uridine. dTTP + Uridine <=> dTDP + UMP (R02097). Catalysed by uridine kinase: MUN80_00180.
* UMP <=> Uridine. dCTP + Uridine <=> dCDP + UMP (R02327). Catalysed by uridine kinase: MUN80_00180.
* UMP <=> Uridine. dUTP + Uridine <=> dUDP + UMP (R02332). Catalysed by uridine kinase: MUN80_00180.
* Thiamin diphosphate <=> Thiamin monophosphate. Thiamin diphosphate + H2O <=> Thiamin monophosphate + Orthophosphate (R00615, EC 3.6.1.-). Catalysed by ribosome biogenesis GTPase / thiamine phosphate phosphatase: rsgA.
* Thiamin diphosphate <=> Thiamin triphosphate. Thiamin diphosphate + ADP <=> Thiamin triphosphate + AMP (R11319, EC 2.7.4.3). Catalysed by adenylate kinase: MUN80_10635.
* Inositol 1-phosphate <=> myo-Inositol. Inositol 1-phosphate + H2O <=> myo-Inositol + Orthophosphate (R01185, EC 3.1.3.25). Catalysed by myo-inositol-1(or 4)-monophosphatase: MUN80_04805.
* Menaquinone <=> Menaquinol. Menaquinone + H+ + NADH <=> Menaquinol + NAD+ (R02964, EC 1.6.5.2). Catalysed by NAD(P)H dehydrogenase (quinone): wrbA (MUN80_01350); NAD(P)H dehydrogenase (quinone): MUN80_01300, MUN80_02810, MUN80_23565.
* 2-Polyprenyl-6-methoxy-1,4-benzoquinone <=> 2-Polyprenyl-3-methyl-6-methoxy-1,4-benzoquinone. 2-Polyprenyl-6-methoxy-1,4-benzoquinone + S-Adenosyl-L-methionine <=> 2-Polyprenyl-3-methyl-6-methoxy-1,4-benzoquinone + S-Adenosyl-L-homocysteine (R08774). Catalysed by demethylmenaquinone methyltransferase / 2-methoxy-6-polyprenyl-1,4-benzoquinol methylase: ubiE.
* Links Ubiquinol and Ubiquinone. 2 Ubiquinol + Oxygen + 4 H+ <=> 2 Ubiquinone + 2 H2O + 4 H+ (R11325, EC 7.1.1.7). Catalysed by cytochrome bd ubiquinol oxidase subunit I: MUN80_04155; cytochrome bd ubiquinol oxidase subunit II: MUN80_04150.
* meso-2,6-Diaminoheptanedioate <=> UDP-N-acetylmuramoyl-L-alanyl-gamma-D-glutamyl-meso-2,6-diaminopimelate. ATP + UDP-N-acetylmuramoyl-L-alanyl-D-glutamate + meso-2,6-Diaminoheptanedioate <=> ADP + Orthophosphate + UDP-N-acetylmuramoyl-L-alanyl-gamma-D-glutamyl-meso-2,6-diaminopimelate (R02788, EC 6.3.2.13). Catalysed by UDP-N-acetylmuramoyl-L-alanyl-D-glutamate--2,6-diaminopimelate ligase: MUN80_12250.
* UDP-N-acetylmuramoyl-L-alanyl-gamma-D-glutamyl-meso-2,6-diaminopimelate <=> UDP-N-acetylmuramoyl-L-alanyl-D-glutamyl-6-carboxy-L-lysyl-D-alanyl-D-alanine. ATP + UDP-N-acetylmuramoyl-L-alanyl-gamma-D-glutamyl-meso-2,6-diaminopimelate + D-Alanyl-D-alanine <=> ADP + Orthophosphate + UDP-N-acetylmuramoyl-L-alanyl-D-glutamyl-6-carboxy-L-lysyl-D-alanyl-D-alanine (R04617, EC 6.3.2.10). Catalysed by Alr-MurF fusion protein: MUN80_07060; UDP-N-acetylmuramoyl-tripeptide--D-alanyl-D-alanine ligase: MUN80_02185.
* UDP-N-acetylmuramoyl-L-alanyl-D-glutamyl-6-carboxy-L-lysyl-D-alanyl-D-alanine <=> Undecaprenyl-diphospho-N-acetylmuramoyl-L-alanyl-D-glutamyl-meso-2,6-diaminopimeloyl-D-alanyl-D-alanine. UDP-N-acetylmuramoyl-L-alanyl-D-glutamyl-6-carboxy-L-lysyl-D-alanyl-D-alanine + di-trans,poly-cis-Undecaprenyl phosphate <=> UMP + Undecaprenyl-diphospho-N-acetylmuramoyl-L-alanyl-D-glutamyl-meso-2,6-diaminopimeloyl-D-alanyl-D-alanine (R05630, EC 2.7.8.13). Catalysed by phospho-N-acetylmuramoyl-pentapeptide-transferase: mraY (MUN80_12255).
* Undecaprenyl-diphospho-N-acetylmuramoyl-L-alanyl-D-glutamyl-meso-2,6-diaminopimeloyl-D-alanyl-D-alanine <=> Undecaprenyl-diphospho-N-acetylmuramoyl-(N-acetylglucosamine)-L-alanyl-D-glutamyl-meso-2,6-diaminopimeloyl-D-alanyl-D-alanine. Undecaprenyl-diphospho-N-acetylmuramoyl-L-alanyl-D-glutamyl-meso-2,6-diaminopimeloyl-D-alanyl-D-alanine + UDP-N-acetyl-alpha-D-glucosamine <=> Undecaprenyl-diphospho-N-acetylmuramoyl-(N-acetylglucosamine)-L-alanyl-D-glutamyl-meso-2,6-diaminopimeloyl-D-alanyl-D-alanine + UDP (R05032, EC 2.4.1.227). Catalysed by UDP-N-acetylglucosamine--N-acetylmuramyl-(pentapeptide) pyrophosphoryl-undecaprenol N-acetylglucosamine transferase: murG (MUN80_12270).
* Sucrose <=> D-Glucose + D-Fructose. Sucrose + H2O <=> D-Fructose + D-Glucose (R00801, EC 3.2.1.20). Catalysed by alpha-glucosidase: MUN80_23420.
* alpha,alpha-Trehalose <=> D-Glucose. alpha,alpha-Trehalose + H2O <=> 2 D-Glucose (R00010, EC 3.2.1.28). Catalysed by alpha,alpha-trehalase: treF (MUN80_04345).
* UDP-glucose <=> alpha,alpha'-Trehalose 6-phosphate. UDP-glucose + alpha-D-Glucose 6-phosphate <=> UDP + alpha,alpha'-Trehalose 6-phosphate (R02737, EC 2.4.1.15). Catalysed by trehalose 6-phosphate synthase/phosphatase: MUN80_20405.
* alpha,alpha'-Trehalose 6-phosphate <=> alpha,alpha-Trehalose. alpha,alpha'-Trehalose 6-phosphate + H2O <=> alpha,alpha-Trehalose + Orthophosphate (R02778, EC 3.1.3.12). Catalysed by trehalose 6-phosphate synthase/phosphatase: MUN80_20405.
* Cellobiose <=> D-Glucose. Cellobiose + H2O <=> 2 D-Glucose (R00306, EC 3.2.1.21). Catalysed by beta-glucosidase: MUN80_04045, MUN80_08230, MUN80_08915, bglX, MUN80_09025; beta-glucosidase: MUN80_19430.
* Cellulose <=> Cellodextrin. Cellulose + H2O <=> Cellulose + Cellodextrin (R11307, EC 3.2.1.4). Catalysed by endoglucanase: MUN80_23325.
* Cellodextrin <=> Cellobiose. Cellodextrin + (n-2) H2O <=> (n-2) D-Glucose + Cellobiose (R02887, EC 3.2.1.21). Catalysed by beta-glucosidase: MUN80_04045, MUN80_08230, MUN80_08915, bglX, MUN80_09025; beta-glucosidase: MUN80_19430.
* Cellodextrin <=> Cellobiose (R11308, EC 3.2.1.4). Catalysed by endoglucanase: MUN80_23325.
* beta-D-Glucoside <=> D-Glucose. beta-D-Glucoside + H2O <=> D-Glucose + ROH (R03527, EC 3.2.1.21). Catalysed by beta-glucosidase: MUN80_04045, MUN80_08230, MUN80_08915, bglX, MUN80_09025; beta-glucosidase: MUN80_19430.
* D-Glucuronolactone <=> D-Glucarate. D-Glucuronolactone + NAD+ + 2 H2O <=> D-Glucarate + NADH + H+ (R02957, EC 1.2.1.3). Catalysed by aldehyde dehydrogenase (NAD+): MUN80_02645.
* L-Arabinose <=> L-Ribulose (R01761, EC 5.3.1.4). Catalysed by L-arabinose isomerase: araA (MUN80_14380).
* O-Succinyl-L-homoserine <=> 2-Oxobutanoate. O-Succinyl-L-homoserine + H2O <=> 2-Oxobutanoate + Succinate + Ammonia (R00999, EC 2.5.1.48). Catalysed by cystathionine gamma-synthase: MUN80_10095.
* O-Succinyl-L-homoserine <=> L-Homocysteine. O-Succinyl-L-homoserine + Hydrogen sulfide <=> L-Homocysteine + Succinate (R01288, EC 2.5.1.48). Catalysed by cystathionine gamma-synthase: MUN80_10095.
* Indole-3-acetaldehyde <=> Indole-3-acetate. Indole-3-acetaldehyde + NAD+ + H2O <=> Indole-3-acetate + NADH + H+ (R02678, EC 1.2.1.3). Catalysed by aldehyde dehydrogenase (NAD+): MUN80_02645.
* (Indol-3-yl)acetamide <=> Indole-3-acetate. (Indol-3-yl)acetamide + H2O <=> Indole-3-acetate + Ammonia (R03096, EC 3.5.1.4). Catalysed by amidase: MUN80_22445.
* Phenylacetyl-CoA <=> Phenylacetic acid. Phenylacetyl-CoA + H2O <=> Phenylacetic acid + CoA (R09840, EC 3.1.2.-). Catalysed by acyl-CoA thioesterase: paaI (MUN80_11225).
* L-Formylkynurenine <=> Formylanthranilate. L-Formylkynurenine + H2O <=> Formylanthranilate + L-Alanine (R03936, EC 3.7.1.3). Catalysed by kynureninase: kynU.
* Anthranilate <=> L-Kynurenine. L-Kynurenine + H2O <=> Anthranilate + L-Alanine (R00987, EC 3.7.1.3). Catalysed by kynureninase: kynU.
* 3-Hydroxyanthranilate <=> Cinnavalininate. 2 3-Hydroxyanthranilate + 4 Oxygen <=> Cinnavalininate + 2 Superoxide + 2 Hydrogen peroxide + 2 H+ (R02670, EC 1.11.1.6). Catalysed by catalase: MUN80_03760, MUN80_18635.
* Nicotinate D-ribonucleotide <=> Nicotinate. Nicotinate D-ribonucleotide + Diphosphate + ADP + Orthophosphate <=> Nicotinate + 5-Phospho-alpha-D-ribose 1-diphosphate + ATP + H2O + H+ (R01724, EC 6.3.4.21). Catalysed by nicotinate phosphoribosyltransferase: MUN80_02405.
* Nicotinate <=> Nicotinamide. Nicotinamide + H2O <=> Nicotinate + Ammonia (R01268, EC 3.5.1.19). Catalysed by nicotinamidase/pyrazinamidase: pncA (MUN80_14170).
* Nicotinate D-ribonucleotide <=> Nicotinate D-ribonucleoside. Nicotinate D-ribonucleotide + H2O <=> Nicotinate D-ribonucleoside + Orthophosphate (R03346, EC 3.1.3.5). Catalysed by 5'-nucleotidase: MUN80_24465; 5'/3'-nucleotidase: surE.
* Nicotinate D-ribonucleoside <=> Nicotinate. Nicotinate D-ribonucleoside + Orthophosphate <=> Nicotinate + alpha-D-Ribose 1-phosphate + H+ (R02295, EC 2.4.2.1). Catalysed by purine-nucleoside phosphorylase: MUN80_11905.
* NAD+ <=> NADP+. ATP + NAD+ <=> ADP + NADP+ (R00104, EC 2.7.1.23). Catalysed by NAD+ kinase: MUN80_07175.
* NAD+ <=> Nicotinamide. NAD+ + Histone N6-acetyl-L-lysine + H2O <=> Nicotinamide + Histone-L-lysine + O-Acetyl-ADP-ribose + H+ (R10633, EC 2.3.1.286). Catalysed by NAD-dependent protein deacetylase/lipoamidase: MUN80_15855.
* NAD+ <=> Nicotinamide. NAD+ + Protein N6-acetyl-L-lysine + H2O <=> Nicotinamide + Protein lysine + O-Acetyl-ADP-ribose + H+ (R10634, EC 2.3.1.286). Catalysed by NAD-dependent protein deacetylase/lipoamidase: MUN80_15855.
* dGDP <=> dGTP. dGTP + Pyruvate <=> dGDP + Phosphoenolpyruvate (R01858, EC 2.7.1.40). Catalysed by pyruvate kinase: pyk.
* dGDP <=> dGMP. ATP + dGMP <=> ADP + dGDP (R02090, EC 2.7.4.8). Catalysed by guanylate kinase: gmk.
* dCDP <=> dCMP. ATP + dCMP <=> ADP + dCDP (R01665, EC 2.7.4.25). Catalysed by CMP/dCMP kinase: cmk.
* 4-Methyl-2-oxopentanoate <=> L-Leucine. L-Leucine + H2O + NAD+ <=> 4-Methyl-2-oxopentanoate + Ammonia + NADH + H+ (R01088, EC 1.4.1.9). Catalysed by leucine dehydrogenase: MUN80_05485.
* Links Enzyme N6-(lipoyl)lysine + 4-Methyl-2-oxopentanoate and [Dihydrolipoyllysine-residue (2-methylpropanoyl)transferase] S-(3-methylbutanoyl)dihydrolipoyllysine. 4-Methyl-2-oxopentanoate + Enzyme N6-(lipoyl)lysine <=> [Dihydrolipoyllysine-residue (2-methylpropanoyl)transferase] S-(3-methylbutanoyl)dihydrolipoyllysine + CO2 (R01702, EC 1.2.4.4). Catalysed by 2-oxoisovalerate dehydrogenase E1 component: MUN80_03050, MUN80_18755.
* L-Alanine <=> Pyruvate. L-Alanine + NAD+ + H2O <=> Pyruvate + Ammonia + NADH + H+ (R00396, EC 1.4.1.1). Catalysed by alanine dehydrogenase: ald (MUN80_14530), MUN80_16905.
* L-Alanine <=> D-Alanine (R00401, EC 5.1.1.1). Catalysed by Alr-MurF fusion protein: MUN80_07060.
* 4-Guanidinobutanamide <=> 4-Guanidinobutanoate. 4-Guanidinobutanamide + H2O <=> 4-Guanidinobutanoate + Ammonia (R03180, EC 3.5.1.4). Catalysed by amidase: MUN80_22445.
* L-Arginine <=> D-Arginine (R00567, EC 5.1.1.10). Catalysed by amino-acid racemase: MUN80_13905, MUN80_16440.
* Indole <=> L-Tryptophan. L-Serine + Indole <=> L-Tryptophan + H2O (R00674, EC 4.2.1.20). Catalysed by tryptophan synthase alpha chain: trpA; tryptophan synthase beta chain: trpB.
* Pyridoxal phosphate <=> Pyridoxamine phosphate. Pyridoxamine phosphate + H2O + Oxygen <=> Pyridoxal phosphate + Ammonia + Hydrogen peroxide (R00277, EC 1.4.3.5). Catalysed by pyridoxamine 5'-phosphate oxidase: pdxH.
* D-Gluconic acid <=> D-Glucono-1,5-lactone. D-Glucono-1,5-lactone + H2O <=> D-Gluconic acid (R01519, EC 3.1.1.17). Catalysed by gluconolactonase: MUN80_06200.
* D-Glucono-1,5-lactone <=> beta-D-Glucose. beta-D-Glucose + NAD+ <=> D-Glucono-1,5-lactone + NADH + H+ (R01520, EC 1.1.1.47). Catalysed by glucose 1-dehydrogenase: MUN80_21925.
* D-Glucono-1,5-lactone <=> beta-D-Glucose. beta-D-Glucose + NADP+ <=> D-Glucono-1,5-lactone + NADPH + H+ (R01521, EC 1.1.1.47). Catalysed by glucose 1-dehydrogenase: MUN80_21925.
* D-Glucono-1,5-lactone <=> D-Glucose. D-Glucose + Ubiquinone <=> D-Glucono-1,5-lactone + Ubiquinol (R06620, EC 1.1.5.2). Catalysed by quinoprotein glucose dehydrogenase: MUN80_22770.
* D-Gluconic acid <=> 6-Phospho-D-gluconate. ATP + D-Gluconic acid <=> ADP + 6-Phospho-D-gluconate (R01737, EC 2.7.1.12). Catalysed by gluconokinase: MUN80_08240.
* 2-Dehydro-3-deoxy-D-gluconate <=> (4S)-4,6-Dihydroxy-2,5-dioxohexanoate. 2-Dehydro-3-deoxy-D-gluconate + NAD+ <=> (4S)-4,6-Dihydroxy-2,5-dioxohexanoate + NADH + H+ (R01542, EC 1.1.1.127). Catalysed by 2-dehydro-3-deoxy-D-gluconate 5-dehydrogenase: kduD (MUN80_20355).
* O-Phospho-L-serine <=> L-Cysteine. O-Phospho-L-serine + Hydrogen sulfide <=> L-Cysteine + Orthophosphate (R07274, EC 2.5.1.47). Catalysed by cysteine synthase: cysK.
* Thymidine <=> dTMP. ATP + Thymidine <=> ADP + dTMP (R01567, EC 2.7.1.21). Catalysed by thymidine kinase: MUN80_07995.
* Thymidine <=> dTMP. dTMP + H2O <=> Thymidine + Orthophosphate (R01569, EC 3.1.3.5). Catalysed by 5'-nucleotidase: MUN80_24465; 5'/3'-nucleotidase: surE.
* 7,8-Diaminononanoate <=> 8-Amino-7-(carboxyamino)nonanoate. 7,8-Diaminononanoate + CO2 <=> 8-Amino-7-(carboxyamino)nonanoate (R12933, EC 6.3.3.3). Catalysed by dethiobiotin synthetase: bioD.
* 3-Hydroxypimeloyl-CoA <=> 3-Oxopimeloyl-CoA. 3-Hydroxypimeloyl-CoA + NAD+ <=> 3-Oxopimeloyl-CoA + NADH + H+ (R05305, EC 1.1.1.35). Catalysed by 3-hydroxyacyl-CoA dehydrogenase: MUN80_07340.
* 3-Oxopimeloyl-CoA <=> Glutaryl-CoA. 3-Oxopimeloyl-CoA + CoA <=> Glutaryl-CoA + Acetyl-CoA (R05586, EC 2.3.1.16). Catalysed by acetyl-CoA acyltransferase: MUN80_07350.
* Biotin <=> Biotinyl-5'-AMP. ATP + Biotin <=> Diphosphate + Biotinyl-5'-AMP (R01074, EC 6.3.4.15). Catalysed by BirA family transcriptional regulator, biotin operon repressor / biotin---[acetyl-CoA-carboxylase] ligase: MUN80_00030.
* Biotinyl-5'-AMP <=> Holo-[carboxylase]. Biotinyl-5'-AMP + Apo-[carboxylase] <=> AMP + Holo-[carboxylase] (R05145, EC 6.3.4.15). Catalysed by BirA family transcriptional regulator, biotin operon repressor / biotin---[acetyl-CoA-carboxylase] ligase: MUN80_00030.
* Allantoate <=> (S)-Ureidoglycine. Allantoate + H2O <=> (S)-Ureidoglycine + Ammonia + CO2 (R02423, EC 3.5.3.9). Catalysed by allantoate deiminase: MUN80_25775.
* (S)-Ureidoglycine <=> (S)-Ureidoglycolate. (S)-Ureidoglycine + H2O <=> (S)-Ureidoglycolate + Ammonia (R05554, EC 3.5.3.26). Catalysed by (S)-ureidoglycine aminohydrolase: allE (MUN80_25780).
* Urea <=> HCO3-. Urea + 2 H2O <=> HCO3- + 2 Ammonia (R13420, EC 3.5.1.5). Catalysed by urease subunit alpha: ureC (MUN80_25735); urease subunit gamma/beta: MUN80_25725.
* HCO3- <=> CO2. HCO3- + H+ <=> CO2 + H2O (R10092, EC 4.2.1.1). Catalysed by carbonic anhydrase: MUN80_13725, MUN80_25800.
* Starch <=> alpha-D-Glucose. Starch + H2O <=> D-Glucose + Starch (R01790, EC 3.2.1.3). Catalysed by glucan 1,4-alpha-glucosidase: MUN80_03100, MUN80_03205.
* Starch <=> Dextrin. Starch <=> Dextrin + Maltose (R02112, EC 3.2.1.1). Catalysed by alpha-amylase: MUN80_00765, MUN80_21440.
* Maltodextrin <=> Maltose. Maltodextrin + H2O <=> Maltose (R11262, EC 3.2.1.1). Catalysed by alpha-amylase: MUN80_00765, MUN80_21440.
* Maltose <=> D-Glucose. Maltose + H2O <=> 2 D-Glucose (R00028, EC 3.2.1.20). Catalysed by alpha-glucosidase: MUN80_23420.
* Maltose <=> D-Glucose. Amylose + n D-Glucose <=> n Maltose (R05196, EC 2.4.1.25). Catalysed by 4-alpha-glucanotransferase: MUN80_03965.
* Tetrahydrobiopterin <=> 4a-Hydroxytetrahydrobiopterin. L-Phenylalanine + Tetrahydrobiopterin + Oxygen <=> L-Tyrosine + 4a-Hydroxytetrahydrobiopterin (R07211, EC 1.14.16.1). Catalysed by phenylalanine-4-hydroxylase: MUN80_14690.
* 4a-Hydroxytetrahydrobiopterin <=> Dihydrobiopterin. 4a-Hydroxytetrahydrobiopterin <=> Dihydrobiopterin + H2O (R04734, EC 4.2.1.96). Catalysed by 4a-hydroxytetrahydrobiopterin dehydratase: MUN80_04830.
* Tetrahydrobiopterin <=> 7,8-Dihydrobiopterin. Tetrahydrobiopterin + NADP+ <=> 7,8-Dihydrobiopterin + NADPH + H+ (R11765, EC 1.5.1.3). Catalysed by dihydrofolate reductase: MUN80_21960.
* Naringenin 7-O-beta-D-glucoside <=> Naringin. Naringin + H2O <=> Naringenin 7-O-beta-D-glucoside + beta-L-Rhamnose (R13064, EC 3.2.1.40). Catalysed by alpha-L-rhamnosidase: MUN80_15245.
* Naringenin <=> Naringenin 7-O-beta-D-glucoside. Naringenin 7-O-beta-D-glucoside + H2O <=> Naringenin + beta-D-Glucose (R13081, EC 3.2.1.21). Catalysed by beta-glucosidase: MUN80_04045, MUN80_08230, MUN80_08915, bglX, MUN80_09025; beta-glucosidase: MUN80_19430.
* Spirilloxanthin <=> 2-Ketospirilloxanthin. Spirilloxanthin + 2 Oxygen + 4 Reduced ferredoxin + 4 H+ <=> 2-Ketospirilloxanthin + 3 H2O + 4 Oxidized ferredoxin (R07525, EC 1.14.15.9). Catalysed by spheroidene monooxygenase: MUN80_19055.
* 2-Ketospirilloxanthin <=> 2,2'-Diketospirilloxanthin. 2-Ketospirilloxanthin + 2 Oxygen + 4 Reduced ferredoxin + 4 H+ <=> 2,2'-Diketospirilloxanthin + 3 H2O + 4 Oxidized ferredoxin (R07526, EC 1.14.15.9). Catalysed by spheroidene monooxygenase: MUN80_19055.
* (S)-4-Hydroxymandelonitrile <=> Dhurrin. Dhurrin + H2O <=> (S)-4-Hydroxymandelonitrile + beta-D-Glucose (R10035, EC 3.2.1.21). Catalysed by beta-glucosidase: MUN80_04045, MUN80_08230, MUN80_08915, bglX, MUN80_09025; beta-glucosidase: MUN80_19430.
* N-Acylsphingosine <=> Glucosylceramide. Glucosylceramide + H2O <=> D-Glucose + N-Acylsphingosine (R01498, EC 3.2.1.45). Catalysed by glucosylceramidase: MUN80_08695, MUN80_08705, MUN80_08715.
* L-Ribulose 5-phosphate <=> L-Ribulose. ATP + L-Ribulose <=> ADP + L-Ribulose 5-phosphate (R02439, EC 2.7.1.16). Catalysed by L-ribulokinase: MUN80_14370.
* Molybdoenzyme molybdenum cofactor <=> Cytidylyl molybdenum cofactor. Molybdoenzyme molybdenum cofactor + CTP <=> Cytidylyl molybdenum cofactor + Diphosphate (R11582, EC 2.7.7.76). Catalysed by molybdenum cofactor cytidylyltransferase: MUN80_14470.
* Propanoate <=> Propanoyl-CoA. ATP + Propanoate + CoA <=> AMP + Diphosphate + Propanoyl-CoA (R00925, EC 6.2.1.1). Catalysed by acetyl-CoA synthetase: acs.
* Propanoate <=> Propanoyl phosphate. ATP + Propanoate <=> ADP + Propanoyl phosphate (R01353, EC 2.7.2.1). Catalysed by acetate kinase: MUN80_15540.
